prueba_sbml (anvasquezre/cobrapy_pipeline): Reactions with no subsystem
Organism: an organism or community that the file does not name
71 reactions.

reaction | equation | compartment | EC | gene rule | PMID
Carbamyl Synthesis | ATP + CO2 + Ammonium => ADP + carp | cytosol | - | - | -
Arginine Synthesis | Acetyl-CoA + L-Aspartate + 4 ATP + carp + 2 L-Glutamate + H+ + NADPH => Acetate + 4 ADP + 2-Oxoglutarate + L-Arginine + CoA + Fumarate + NADP+ | cytosol | - | - | -
Aspartate Synthesis | L-Glutamate + Oxaloacetate <=> 2-Oxoglutarate + L-Aspartate | cytosol | - | - | -
Alanine Synthesis | L-Glutamate + Pyruvate <=> 2-Oxoglutarate + L-Alanine | cytosol | - | - | -
Valine Synthesis | aki + L-Glutamate <=> 2-Oxoglutarate + L-Valine | cytosol | - | - | -
IPA production | 2-Oxoglutarate + tryp__L <=> L-Glutamate + ipa | cytosol | - | - | -
Proline Synthesis | ATP + L-Glutamate + 2 H+ + 2 NADPH => ADP + 2 NADP+ + Phosphate + L-Proline | cytosol | - | - | -
AM Synthesis | 0.096 L-Alanine + 0.055 L-Arginine + 0.045 L-Asparagine + 0.045 L-Aspartate + 0.017 L-Cysteine + 0.049 L-Glutamine + 0.049 L-Glutamate + 0.115 gly__L + 0.018 L-Histidine + 0.054 ileu__L + 0.084 L-Leucine + 0.064 L-Lysine + 0.029 L-Methionine + 0.035 phen__L + 0.041 L-Proline + 0.04 L-Serine + 0.047 L-Threonine + 0.011 tryp__L + 0.026 L-Tyrosine + 0.079 L-Valine <=> am__L | cytosol | - | - | -
Lysine Synthesis | Acetyl-CoA + 3 ATP + 2 L-Glutamate => 3 ADP + 2-Oxoglutarate + CO2 + CoA + L-Lysine | cytosol | - | - | -
Serine Synthesis | 3-Phospho-D-glycerate + L-Glutamate + NADP+ => 2-Oxoglutarate + H+ + NADPH + L-Serine | cytosol | - | - | -
Glycine Synthesis | L-Serine + 5,6,7,8-Tetrahydrofolate <=> gly__L + 5,10-Methenyltetrahydrofolate | cytosol | - | - | -
IMP Synthesis | L-Aspartate + 4 ATP + CO2 + 2 fthf + 2 L-Glutamine + gly__L + 5-Phospho-alpha-D-ribose 1-diphosphate => 4 ADP + Fumarate + 2 L-Glutamate + IMP C10H11N4O8P + 2 5,6,7,8-Tetrahydrofolate | cytosol | - | - | -
Isoleusine Synthesis | L-Glutamate + H+ + NADPH + Pyruvate + L-Threonine => 2-Oxoglutarate + CO2 + ileu__L + NADP+ + Ammonium | cytosol | - | - | -
Leusine Synthesis | Acetyl-CoA + aki + ATP + L-Glutamate + NADP+ => ADP + 2-Oxoglutarate + CO2 + CoA + H+ + L-Leucine + NADPH | cytosol | - | - | -
Phenilalanine Synthesis | cho + L-Glutamate => 2-Oxoglutarate + CO2 + phen__L | cytosol | - | - | -
Tyrosine Synthesis | cho + L-Glutamate + NADP+ => 2-Oxoglutarate + CO2 + H+ + NADPH + L-Tyrosine | cytosol | - | - | -
Glucosamine 6p Synthesis | D-Fructose 6-phosphate + L-Glutamine <=> L-Glutamate + glun6p | cytosol | - | - | -
CTP Synthesis | ATP + L-Glutamine + UTP C9H11N2O15P3 <=> ADP + CTP C9H12N3O14P3 + L-Glutamate | cytosol | - | - | -
CMP Synthesis | 2 ADP + CTP C9H12N3O14P3 <=> 2 ATP + CMP C9H12N3O8P | cytosol | - | - | -
dCMP Synthesis | CMP C9H12N3O8P + H+ + NADPH <=> DCMP C9H12N3O7P + NADP+ | cytosol | - | - | -
dNMP Synthesis | 0.398 DAMP C10H12N5O6P + 0.187 DCMP C9H12N3O7P + 0.229 DGMP C10H12N5O7P + 0.187 DTMP C10H13N2O8P <=> dnmp | cytosol | - | - | -
dNTP Synthesis | 2 ATP + dnmp <=> 2 ADP + dntp | cytosol | - | - | -
NMP Synthesis | 0.262 AMP + 0.2 CMP C9H12N3O8P + 0.322 GMP C10H12N5O8P + 0.216 UMP C9H11N2O9P <=> nmp | cytosol | - | - | -
NTP Synthesis | 2 ATP + nmp <=> 2 ADP + ntp | cytosol | - | - | -
LPS Synthesis | 0.45 ATP + 0.15 Ethanolamine + 0.1 D-Glucose 6-phosphate + 0.1 glun6p + 0.15 h7p + 0.15 3-Deoxy-D-manno-octulosonate 8-phosphate + 0.3 mir__a + 0.05 rha <=> 0.45 ADP + Lps c + 0.45 Phosphate | cytosol | - | - | -
AMP Synthesis | L-Aspartate + ATP + IMP C10H11N4O8P => ADP + AMP + Fumarate | cytosol | - | - | -
GMP Synthesis | 2 ATP + L-Glutamine + IMP C10H11N4O8P + NADP+ => 2 ADP + L-Glutamate + GMP C10H12N5O8P + H+ + NADPH | cytosol | - | - | -
dGMP Synthesis | GMP C10H12N5O8P + H+ + NADPH <=> DGMP C10H12N5O7P + NADP+ | cytosol | - | - | -
FTHF Synthesis | ATP + CO2 + H+ + NADPH + 5,6,7,8-Tetrahydrofolate <=> ADP + fthf + NADP+ | cytosol | - | - | -
MYTHF Synthesis | CO2 + 3 H+ + 3 NADPH + 5,6,7,8-Tetrahydrofolate <=> mythf + 3 NADP+ | cytosol | - | - | -
Metionine Synthesis | ATP + L-Cysteine + hom + mythf + Succinyl-CoA => ADP + CoA + L-Methionine + Ammonium + Pyruvate + Succinate + 5,6,7,8-Tetrahydrofolate | cytosol | - | - | -
Isovalerate Synthesis | H+ + NADPH + 2 Pyruvate => aki + CO2 + NADP+ | cytosol | - | - | -
Propionate synthesis | 2 H+ + 2 NADH + Pyruvate => H2O + 2 NAD+ + prop | cytosol | - | - | -
METHF Synthesis | CO2 + 2 H+ + 2 NADPH + 5,6,7,8-Tetrahydrofolate <=> 5,10-Methenyltetrahydrofolate + 2 NADP+ | cytosol | - | - | -
TMP Synthesis | ATP + H2O + H+ + 5,10-Methenyltetrahydrofolate + NADPH + UMP C9H11N2O9P => ADP + NADP+ + Phosphate + 5,6,7,8-Tetrahydrofolate + Trimetaphosphate P3O9 | cytosol | - | - | -
dTMP Synthesis | H+ + NADPH + Trimetaphosphate P3O9 <=> DTMP C10H13N2O8P + NADP+ | cytosol | - | - | -
dTDP dephosporilation | ADP + DTDP C10H13N2O11P2 <=> ATP + DTMP C10H13N2O8P | cytosol | - | - | -
dTTP Synthesis | 2 ATP + DTMP C10H13N2O8P <=> 2 ADP + DTTP C10H13N2O14P3 | cytosol | - | - | -
Rhamnose Synthesis | DTTP C10H13N2O14P3 + D-Glucose 6-phosphate + H+ + NADPH <=> DTDP C10H13N2O11P2 + NADP+ + 2 Phosphate + rha | cytosol | - | - | -
Cystein Synthesis | Acetyl-CoA + ATP + 4 H+ + 4 NADPH + L-Serine => Acetate + ADP + CoA + L-Cysteine + 4 NADP+ | cytosol | - | - | -
Tryptophane Synthesis | cho + L-Glutamine + 5-Phospho-alpha-D-ribose 1-diphosphate + L-Serine => CO2 + Glyceraldehyde 3-phosphate + L-Glutamate + Pyruvate + tryp__L | cytosol | - | - | -
Ethanolamine Synthesis | L-Serine <=> CO2 + Ethanolamine | cytosol | - | - | -
Generic Lypid Synthesis | 0.188 Ethanolamine + 0.312 Glycerol + 0.76 oa <=> lip | cytosol | - | - | -
IAAld synthesis | ipa <=> CO2 + iaald | cytosol | - | - | -
IAA synthesis | iaald + NAD+ <=> H+ + iaa + NADH | cytosol | - | - | -
Asparagine Synthesis | L-Aspartate + 2 ATP + Ammonium => 2 ADP + L-Asparagine | cytosol | - | - | -
Homoserine Synthesis | L-Aspartate + ATP + 2 H+ + 2 NADPH => ADP + hom + 2 NADP+ | cytosol | - | - | -
Threonine Synthesis | ATP + hom => ADP + L-Threonine | cytosol | - | - | -
UMP Synthesis | L-Aspartate + 2 ATP + L-Glutamine + NADP+ + 5-Phospho-alpha-D-ribose 1-diphosphate => 2 ADP + L-Glutamate + H+ + NADPH + UMP C9H11N2O9P | cytosol | - | - | -
UTP Synthesis | 2 ATP + UMP C9H11N2O9P <=> 2 ADP + UTP C9H11N2O15P3 | cytosol | - | - | -
UMP phosporilation | ATP + UMP C9H11N2O9P <=> ADP + UDP C9H11N2O12P2 | cytosol | - | - | -
Chorismate Synthesis | ATP + D-Erythrose 4-phosphate + H+ + NADPH + 2 Phosphoenolpyruvate => ADP + cho + NADP+ | cytosol | - | - | -
PRPP Synthesis | 2 ATP + Alpha-D-Ribose 5-phosphate => 2 ADP + 5-Phospho-alpha-D-ribose 1-diphosphate | cytosol | - | - | -
Histidine Synthesis | 3 ATP + CO2 + L-Glutamine + Ammonium + 5-Phospho-alpha-D-ribose 1-diphosphate => 3 ADP + 2-Oxoglutarate + L-Histidine | cytosol | - | - | -
Biomass Rxn | 0.00296 ch + 0.01211 DNA + 0.00992 lip + 0.00323 Lps c + 0.09769 prot + 0.02359 RNA c => Biomass: total | compartment x | - | - | -
Butyrate Formation | ADP + Butanoyl-CoA + Phosphate <=> ATP + buty + CoA | cytosol | - | - | -
Carbohydrate Synthesis | ATP + D-Glucose 6-phosphate <=> ADP + ch | cytosol | - | - | -
Mediator Electrode Interaction | Electrode Oxidixed + Mediator Reduced <=> Electrode Reduced + H+ + Mediator Oxidiced | extracellular space | - | - | -
Heptose 7 Phosphate Synthesis | Sedoheptulose 7-phosphate <=> h7p | cytosol | - | - | -
KDO Synthesis | Phosphoenolpyruvate + D-Ribulose 5-phosphate <=> 3-Deoxy-D-manno-octulosonate 8-phosphate + Phosphate | cytosol | - | - | -
dAMP Synthesis | AMP + H+ + NADPH <=> DAMP C10H12N5O6P + NADP+ | cytosol | - | - | -
Carbon Fixation Hipotetic | ATP + 2 CO2 + CoA + 4 H+ + 4 NADPH <=> Acetyl-CoA + ADP + 4 NADP+ + Phosphate | cytosol | - | - | -
Palmitic Acid Synthesis | Acetyl-CoA + 14 H+ + 7 Malonyl CoA C24H33N7O19P3S + 14 NADPH <=> 7 CO2 + 8 CoA + 6 H2O + 14 NADP+ + Palmitic Acid | cytosol | - | - | -
Organic Acid Synthesis | 0.24 Oleic Acid + 0.76 Palmitic Acid <=> oa | cytosol | - | - | -
Oleic Acid Synthesis | Acetyl-CoA + 16 H+ + 8 Malonyl CoA C24H33N7O19P3S + 16 NADPH <=> 8 CO2 + 9 CoA + 7 H2O + 16 NADP+ + Oleic Acid | cytosol | - | - | -
MalonylCoa Synthesis | Acetyl-CoA + ATP + CO2 <=> ADP + Malonyl CoA C24H33N7O19P3S + Phosphate | cytosol | - | - | -
Miristic Acid Synthesis | Acetyl-CoA + 12 H+ + 6 Malonyl CoA C24H33N7O19P3S + 12 NADPH <=> 6 CO2 + 7 CoA + 5 H2O + mir__a + 12 NADP+ | cytosol | - | - | -
ATP_deficit | ADP <=> ATP | cytosol | - | - | -
NADH balance | H+ + NADH <=> NAD+ | cytosol | - | - | -
NADPH production from NADH | NADH + NADP+ <=> NAD+ + NADPH | cytosol | - | - | -
Carbon Fixation Hipotetic | ATP + 3 CO2 + 5 H+ + 3 NADH + 2 NADPH => ADP + 3 NAD+ + 2 NADP+ + Phosphate + Pyruvate | cytosol | - | - | - Closed in the default model.